One subsystem of AGORA 1.03 Alistipes indistinctus YIT 12060, a genome-scale metabolic model of Alistipes indistinctus YIT 12060: 3 reactions and 2 genes.

- Guanine + 5-Phospho-alpha-D-ribose 1-diphosphate -> GMP + Diphosphate in the cytosol. Guanine Phosphoribosyltransferase (EC 2.4.2.22, 2.4.2.7, 2.4.2.8), encoded by g.27472.CDS.2417.
- Hypoxanthine + 5-Phospho-alpha-D-ribose 1-diphosphate -> IMP + Diphosphate in the cytosol. Hypoxanthine Phosphoribosyltransferase (Hypoxanthine) (EC 2.4.2.8), encoded by g.27472.CDS.2417.
- 5-Phospho-alpha-D-ribose 1-diphosphate + uracil -> Diphosphate + UMP in the cytosol. uracil phosphoribosyltransferase (EC 2.4.2.9), encoded by unknown gene and g.27472.CDS.1091.

Subsystem: Nucleotide salvage pathway